One subsystem of filtered-Reactions.tbl (DriesClose/Validation-PaRMMoSaHN), a genome-scale metabolic model of an organism or community that the file does not name: 17 reactions and 5 genes.

1. acetyl-CoA:oxaloacetate C-acetyltransferase (thioester-hydrolysing), EC 2.3.3.3, 2.3.3.16, 2.3.3.1, 4.1.3.7
   H2O + Acetyl-CoA + Oxaloacetate → H+ + CoA + Citrate  (cytosol)
   Genes: MAHDIM_06865
   KEGG R00351; MetaNetX MNXR96920

2. citrate hydroxymutase, EC 4.2.1.3, 4.2.1.4
   Citrate ⇌ Isocitrate  (cytosol)
   Genes: MAHDIM_03775
   KEGG R01324; MetaNetX MNXR95384

3. Isocitrate:NADP+ oxidoreductase (decarboxylating), EC 1.1.1.42
   NADP + Isocitrate → CO2 + 2-Oxoglutarate + NADPH  (cytosol)
   Genes: MAHDIM_03780
   KEGG R00267; MetaNetX MNXR100781

4. L-Glutamate:ferredoxin oxidoreductase (transaminating), EC 1.4.7.1
   2 H+ + 2-Oxoglutarate + L-Glutamine + 2 Reducedferredoxin → 2 L-Glutamate + 2 Oxidizedferredoxin  (cytosol)
   Genes: MAHDIM_07325

5. Isocitrate:NAD+ oxidoreductase (decarboxylating), EC 1.1.1.87, 1.1.1.286
   NAD + Isocitrate → CO2 + NADH + 2-Oxoglutarate  (cytosol)
   Genes: MAHDIM_03780 or MAHDIM_06870
   KEGG R00709; MetaNetX MNXR100782

6. Isocitrate:NADP+ oxidoreductase (decarboxylating), EC 1.1.1.42
   NADP + Isocitrate ⇌ H+ + NADPH + Oxalosuccinate  (cytosol)
   Genes: MAHDIM_03780
   KEGG R01899; MetaNetX MNXR105340

7. oxalosuccinate carboxy-lyase (2-oxoglutarate-forming), EC 1.1.1.42
   H+ + Oxalosuccinate → CO2 + 2-Oxoglutarate  (cytosol)
   Genes: MAHDIM_03780
   KEGG R00268; MetaNetX MNXR105305

8. Isocitrate:NADP+ oxidoreductase, EC 1.1.1.42
   NADP + D-threo-Isocitric acid ⇌ H+ + NADPH + Oxalosuccinate  (cytosol)
   Genes: MAHDIM_03780

9. Isocitrate:NADP+ oxidoreductase, EC 1.1.1.42
   NADP + D-erythro-Isocitric acid ⇌ H+ + NADPH + Oxalosuccinate  (cytosol)
   Genes: MAHDIM_03780

10. isocitrate hydro-lyase (cis-aconitate-forming), EC 4.2.1.3, 4.2.1.4
   Isocitrate ⇌ H2O + cis-Aconitate  (cytosol)
   Genes: MAHDIM_03775
   KEGG R01900; MetaNetX MNXR95387

11. citrate hydro-lyase (cis-aconitate-forming), EC 4.2.1.3, 4.2.1.4
   Citrate ⇌ H2O + cis-Aconitate  (cytosol)
   Genes: MAHDIM_03775
   KEGG R01325; MetaNetX MNXR95386

12. isocitrate hydro-lyase (cis-aconitate-forming), EC 4.2.1.3, 4.2.1.4
   D-threo-Isocitric acid ⇌ H2O + cis-Aconitate  (cytosol)
   Genes: MAHDIM_03775

13. isocitrate hydro-lyase (cis-aconitate-forming), EC 4.2.1.3, 4.2.1.4
   D-erythro-Isocitric acid ⇌ H2O + cis-Aconitate  (cytosol)
   Genes: MAHDIM_03775

14. citrate hydroxymutase, EC 4.2.1.3, 4.2.1.4
   Citrate ⇌ D-threo-Isocitric acid  (cytosol)
   Genes: MAHDIM_03775

15. Isocitrate:NADP+ oxidoreductase (decarboxylating), EC 1.1.1.42
   NADP + D-threo-Isocitric acid → CO2 + 2-Oxoglutarate + NADPH  (cytosol)
   Genes: MAHDIM_03780

16. citrate hydroxymutase, EC 4.2.1.3, 4.2.1.4
   Citrate ⇌ D-erythro-Isocitric acid  (cytosol)
   Genes: MAHDIM_03775

17. Isocitrate:NADP+ oxidoreductase (decarboxylating), EC 1.1.1.42
   NADP + D-erythro-Isocitric acid → CO2 + 2-Oxoglutarate + NADPH  (cytosol)
   Genes: MAHDIM_03780

Genes: MAHDIM_03780, MAHDIM_06865, MAHDIM_06870, MAHDIM_03775, MAHDIM_07325

Subsystem: L-glutamine biosynthesis III